bsubtilis (hollowjellyfish0405/GEM-Analysis-gapseq-AlphaGEM-Zebrafish): succinate to plastoquinol oxidase
Organism: an organism or community that the file does not name
6 reactions and 2 genes.

reaction | equation | compartment | EC | gene rule | PMID
rxn08527_c0: fumarate reductase | Fumarate + Menaquinol 8 -> Succinate + Menaquinone 8 | cytosol | 1.3.5.1 | - | -
rxn09272_c0: fumarate reductase complex (i.e. FRD, involved in anaerobic respiration, repressed in aerobic respiration) | Succinate + Ubiquinone-8 -> Fumarate + Ubiquinol-8 | cytosol | 1.3.5.1 | sp_P08065_P08065 or sp_P08066_P08066 | -
rxn08528_c0: fumarate reductase | Fumarate + 2-Demethylmenaquinol 8 -> Succinate + 2-Demethylmenaquinone 8 | cytosol | 1.3.5.1 | - | -
rxn09417_c0: Succinic dehydrogenase | Succinate + Ubiquinone-6 -> Fumarate + Ubiquinol-6 | cytosol | 1.3.5.1 | sp_P08065_P08065 or sp_P08066_P08066 | -
rxn13706_c0: succinate dehydrogenase (menaquinol 7:0 proton) | Fumarate [cytosol] + mql7 [extracellular space] <-> Succinate [cytosol] + Menaquinone 7 [extracellular space] | several | 1.3.5.1 | - | -
rxn13707_c0: succinate dehydrogenase (methylmenaquinol 7: 0proton) | Fumarate [cytosol] + methymenaquinol 7 [extracellular space] -> Succinate [cytosol] + methylmenaquinone 7 [extracellular space] | several | 1.3.5.1 | - | -